AGORA2 Blautia torques ERR1022291: Methionine and cysteine metabolism
Organism: Blautia torques ERR1022291
17 reactions and 16 genes.

- S-Adenosyl-L-homocysteine + H2O <-> Adenine + S-Ribosyl-L-homocysteine in the cytosol. S-adenosylhomocysteine nucleosidase reversible (EC 3.2.2.9), encoded by (ERR1022291.contigs.RAST.CDS.1722 or ERR1022291.contigs.RAST.CDS.1734) and (ERR1022291.contigs.RAST.CDS.1722 or ERR1022291.contigs.RAST.CDS.1734). MetaNetX MNXR579.
- S-Ribosyl-L-homocysteine -> 4,5-dihydroxy-2,3-pentanedione + L-homocysteine in the cytosol. S-ribosylhomocysteine cleavage enzyme (EC 4.4.1.21), encoded by ERR1022291.contigs.RAST.CDS.1250. MetaNetX MNXR4623.
- O-Acetyl-L-homoserine + Reduced thioredoxin + thiosulfate(2-) <-> Acetate + H+ + L-homocysteine + Sulfite + Oxidized thioredoxin in the cytosol. O-Acetyl-L-homoserine acetate-lyase (EC 2.5.1.49), encoded by ERR1022291.contigs.RAST.CDS.2744 or ERR1022291.contigs.RAST.CDS.1845. MetaNetX MNXR93985.
- O-Acetyl-L-serine + Reduced thioredoxin + thiosulfate(2-) <-> Acetate + L-cysteine + H+ + Sulfite + Oxidized thioredoxin in the cytosol. cysteine synthase (Thiosulfate) (EC 2.5.1.47), encoded by ERR1022291.contigs.RAST.CDS.1844. MetaNetX MNXR82091.
- L-cysteine + H2O -> Hydrogen sulfide + Ammonium + Pyruvate in the cytosol. Cysteine Desulfhydrase (EC 4.4.1.1), encoded by ERR1022291.contigs.RAST.CDS.1848. MetaNetX MNXR82085.
- O-Acetyl-L-homoserine + Hydrogen sulfide -> Acetate + H+ + L-homocysteine in the cytosol. O-acetylhomoserine (thiol)-lyase (EC 2.5.1.49), encoded by ERR1022291.contigs.RAST.CDS.1845 or ERR1022291.contigs.RAST.CDS.2744. MetaNetX MNXR30666.
- 5-Methyltetrahydrofolate + L-homocysteine <-> H+ + L-methionine + 5,6,7,8-Tetrahydrofolate in the cytosol. 5-MethyltetrahydrofolateL-homocysteine S-methyltransferase (EC 2.1.1.13), encoded by ERR1022291.contigs.RAST.CDS.868 or ERR1022291.contigs.RAST.CDS.869. MetaNetX MNXR3495.
- ATP + H2O + L-methionine -> S-Adenosyl-L-methionine + phosphate + Diphosphate in the cytosol. Methionine Adenosyltransferase (EC 2.5.1.6), encoded by ERR1022291.contigs.RAST.CDS.2284. Rhea 21083; KEGG R00177; MetaNetX MNXR101407.
- O-Acetyl-L-serine + Hydrogen sulfide -> Acetate + L-cysteine + H+ in the cytosol. cysteine synthase (EC 2.5.1.47), encoded by ERR1022291.contigs.RAST.CDS.1844. MetaNetX MNXR30965.
- O-Acetyl-L-homoserine + L-cysteine -> Acetate + L-cystathionine + H+ in the cytosol. O-Acetyl-L-homoserine succinate-lyase (adding cysteine) (EC 2.5.1.48), encoded by ERR1022291.contigs.RAST.CDS.1847. MetaNetX MNXR79604.
- L-cystathionine + H2O -> L-homocysteine + Ammonium + Pyruvate in the cytosol. cystathionine b-lyase (EC 4.4.1.8), encoded by ERR1022291.contigs.RAST.CDS.1848. MetaNetX MNXR93712.
- L-cysteine + O-Succinyl-L-homoserine <-> L-cystathionine + H+ + Succinate in the cytosol. O-succinylhomoserine lyase reversible (EC 4.2.99.9), encoded by ERR1022291.contigs.RAST.CDS.1847. MetaNetX MNXR15065.
- Hydrogen sulfide + O-Succinyl-L-homoserine -> H+ + L-homocysteine + Succinate in the cytosol. O-succinylhomoserine lyase (H2S), irreversible (EC 4.2.99.9), encoded by ERR1022291.contigs.RAST.CDS.1845 or ERR1022291.contigs.RAST.CDS.2744. MetaNetX MNXR32404.
- L-homoserine + Succinyl-CoA -> CoA + O-Succinyl-L-homoserine in the cytosol. homoserine O-succinyltransferase (EC 2.3.1.46), encoded by ERR1022291.contigs.RAST.CDS.557. MetaNetX MNXR3051.
- H2O + O-Succinyl-L-homoserine -> 2-Oxobutanoate + H+ + Ammonium + Succinate in the cytosol. O-succinylhomoserine lyase (elimination), encoded by ERR1022291.contigs.RAST.CDS.1847.
- Acetyl-CoA + L-serine -> O-Acetyl-L-serine + CoA in the cytosol. Serine acetyltransferase (EC 2.3.1.30), encoded by ERR1022291.contigs.RAST.CDS.576 or ERR1022291.contigs.RAST.CDS.1196. MetaNetX MNXR4808.
- L-serine -> Ammonium + Pyruvate in the cytosol. L-Serine Ammonia-Lyase Ec:4.3.1.17, encoded by ERR1022291.contigs.RAST.CDS.2623 and ERR1022291.contigs.RAST.CDS.2622. MetaNetX MNXR84190.

Genes: ERR1022291.contigs.RAST.CDS.1722, ERR1022291.contigs.RAST.CDS.1734, ERR1022291.contigs.RAST.CDS.1845, ERR1022291.contigs.RAST.CDS.2744, ERR1022291.contigs.RAST.CDS.1848, ERR1022291.contigs.RAST.CDS.1844, ERR1022291.contigs.RAST.CDS.557, ERR1022291.contigs.RAST.CDS.2284, ERR1022291.contigs.RAST.CDS.1847, ERR1022291.contigs.RAST.CDS.868, ERR1022291.contigs.RAST.CDS.869, ERR1022291.contigs.RAST.CDS.1250, ERR1022291.contigs.RAST.CDS.576, ERR1022291.contigs.RAST.CDS.1196, ERR1022291.contigs.RAST.CDS.2623, ERR1022291.contigs.RAST.CDS.2622